Pathway: Cobalamin transport and metabolism - Aeromonas hydrophila subsp. hydrophila AL09-71
KEGG pathway ahr04980
Organism: Aeromonas hydrophila subsp. hydrophila AL09-71 (Prokaryotes > Bacteria > other Gammaproteobacteria > Aeromonas)
The steps and any description are KEGG's general ones. This genome's genes are matched to them by orthology.
Class: Organismal Systems > Digestive system

Interactions and regulation (reference wiring, genes placed by orthology):
* Key: -> activation, -| inhibition, => induced expression, =| repressed expression, --- binding, -+- dissociation, ..> indirect effect, -/- lost interaction, ... state change.
* V428_10255 [MMAB]/V428_22815 [MMAB] -> Cob(II)alamin (binding/association)

Genes:
* V428_10255: ATP:cob(I)alamin adenosyltransferase [K00798; EC 2.5.1.17]
* V428_22815: ATP:cob(I)alamin adenosyltransferase [K00798; EC 2.5.1.17]
* V428_02370: methionine synthase [K00548; EC 2.1.1.13]
